CHONDROITIN SULFATE DEGRADATION in an organism or community that the file does not name
Subsystem of reduced_model_S8 (LewisLabUCSD/iCHO3K), a genome-scale metabolic model of an organism or community that the file does not name. It holds 44 reactions and 13 genes.

reaction | equation | compartment | EC | gene rule | PMID
CSAPASEly: chondroitin sulfate A proteoglycan protease, lysosome (endosome) | h2o + chondroitin sulfate a (galnac4s-glca) proteoglycan → protein-linked serine residue (glycosaminoglycan attachment site) + chondroitin sulfate a (galnac4s-glca), free chain | lysosome | - | Hyal1 | -
NACHEXA1ly: Beta-N-Acetylhexosaminidase A, Lysosomal | 2 h2o + chondroitin sulfate a (galnac4s-glca), free chain → H+ + sulfate + n-acetyl-d-galactosamine + chondroitin sulfate a (galnac4s-glca), degradation product 2 | lysosome | - | Hexa or (Hexa and LOC100756663 and LOC100756951 and LOC100766960) | -
GLCAASE4ly: beta-glucuronidase, lysosomal | h2o + chondroitin sulfate a (galnac4s-glca), degradation product 2 → d-glucuronate + chondroitin sulfate a (galnac4s-glca), degradation product 3 | lysosome | - | Gusb | -
S4TASE2ly: N-acetylgalactosamine-4-sulfatase, lysosomal | h2o + chondroitin sulfate a (galnac4s-glca), degradation product 3 ⇌ H+ + sulfate + chondroitin sulfate a (galnac4s-glca), degradation product 4 | lysosome | - | Arsb | -
NACHEX2ly: beta-N-acetylhexosaminidase, lysosomal | h2o + chondroitin sulfate a (galnac4s-glca), degradation product 4 → n-acetyl-d-galactosamine + chondroitin sulfate a (galnac4s-glca), degradation product 5 | lysosome | - | Hexa or (Hexa and LOC100756663 and LOC100756951 and LOC100766960) | -
LINKDEG2ly: degradation of proteoglycan linkage region, lysosomal | 4 h2o + chondroitin sulfate a (galnac4s-glca), degradation product 5 → H+ + 2 d-galactose + d-glucuronate + sulfate + aldehydo-d-xylose | lysosome | - | - | -
S4TASE1ly: N-acetylgalactosamine-4-sulfatase, lysosomal | h2o + chondroitin sulfate a (galnac4s-glca), free chain ⇌ H+ + sulfate + chondroitin sulfate a (galnac4s-glca), degradation product 1 | lysosome | - | Arsb | -
NACHEX1ly: beta-N-acetylhexosaminidase, lysosomal | h2o + chondroitin sulfate a (galnac4s-glca), degradation product 1 → n-acetyl-d-galactosamine + chondroitin sulfate a (galnac4s-glca), degradation product 2 | lysosome | - | Hexa or (Hexa and LOC100756663 and LOC100756951 and LOC100766960) | -
S4TASE3ly: N-acetylgalactosamine-4-sulfatase, lysosomal | h2o + chondroitin sulfate b / dermatan sulfate (idoa2s-galnac4s), free chain ⇌ H+ + sulfate + chondroitin sulfate b / dermatan sulfate (idoa2s-galnac4s), degradation product 1 | lysosome | - | Arsb | -
NACHEX3ly: beta-N-acetylhexosaminidase, lysosomal | h2o + chondroitin sulfate b / dermatan sulfate (idoa2s-galnac4s), degradation product 1 → n-acetyl-d-galactosamine + chondroitin sulfate b / dermatan sulfate (idoa2s-galnac4s), degradation product 2 | lysosome | - | Hexa or (Hexa and LOC100756663 and LOC100756951 and LOC100766960) | -
S2TASE3ly: iduronate-2-sulfatase, lysosomal | h2o + chondroitin sulfate b / dermatan sulfate (idoa2s-galnac4s), degradation product 2 → H+ + sulfate + chondroitin sulfate b / dermatan sulfate (idoa2s-galnac4s), degradation product 3 | lysosome | - | Ids | -
IDOAASE4ly: alpha-L-iduronidase, lysosomal | h2o + chondroitin sulfate b / dermatan sulfate (idoa2s-galnac4s), degradation product 3 → l-iduronate + chondroitin sulfate a (galnac4s-glca), degradation product 3 | lysosome | - | Idua | -
S4TASE4ly: N-acetylgalactosamine-4-sulfatase, lysosomal | h2o + chondroitin sulfate e (galnac4,6dis-glca), free chain ⇌ H+ + sulfate + chondroitin sulfate e (galnac4,6dis-glca), degradation product 1 | lysosome | - | Arsb | -
S6TASE8ly: N-acetylgalactosamine-6-sulfatase, lysosomal | h2o + chondroitin sulfate e (galnac4,6dis-glca), degradation product 1 ⇌ H+ + sulfate + chondroitin sulfate e (galnac4,6dis-glca), degradation product 2 | lysosome | - | Ctsa and Glb1 and Galns and Neu1 | -
NACHEX8ly: beta-N-acetylhexosaminidase, lysosomal | h2o + chondroitin sulfate e (galnac4,6dis-glca), degradation product 2 → n-acetyl-d-galactosamine + chondroitin sulfate e (galnac4,6dis-glca), degradation product 3 | lysosome | - | Hexa or (Hexa and LOC100756663 and LOC100756951 and LOC100766960) | -
GLCAASE7ly: beta-glucuronidase, lysosomal | h2o + chondroitin sulfate e (galnac4,6dis-glca), degradation product 3 → d-glucuronate + chondroitin sulfate e (galnac4,6dis-glca), degradation product 4 | lysosome | - | Gusb | -
NACHEXA8ly: Beta-N-Acetylhexosaminidase A, Lysosomal | 3 h2o + chondroitin sulfate e (galnac4,6dis-glca), degradation product 4 → 2 H+ + 2 sulfate + n-acetyl-d-galactosamine + chondroitin sulfate e (galnac4,6dis-glca), degradation product 7 | lysosome | - | Hexa or (Hexa and LOC100756663 and LOC100756951 and LOC100766960) | -
LINKDEG4ly: degradation of proteoglycan linkage region, lysosomal | 5 h2o + chondroitin sulfate e (galnac4,6dis-glca), degradation product 7 → 2 H+ + 2 d-galactose + d-glucuronate + 2 sulfate + aldehydo-d-xylose | lysosome | - | - | -
S4TASE5ly: N-acetylgalactosamine-4-sulfatase, lysosomal | h2o + chondroitin sulfate e (galnac4,6dis-glca), degradation product 4 ⇌ H+ + sulfate + chondroitin sulfate e (galnac4,6dis-glca), degradation product 5 | lysosome | - | Arsb | -
S6TASE9ly: N-acetylgalactosamine-6-sulfatase, lysosomal | h2o + chondroitin sulfate e (galnac4,6dis-glca), degradation product 5 ⇌ H+ + sulfate + chondroitin sulfate e (galnac4,6dis-glca), degradation product 6 | lysosome | - | Ctsa and Glb1 and Galns and Neu1 | -
NACHEX9ly: beta-N-acetylhexosaminidase, lysosomal | h2o + chondroitin sulfate e (galnac4,6dis-glca), degradation product 6 → n-acetyl-d-galactosamine + chondroitin sulfate e (galnac4,6dis-glca), degradation product 7 | lysosome | - | Hexa or (Hexa and LOC100756663 and LOC100756951 and LOC100766960) | -
S6TASE4ly: N-acetylgalactosamine-6-sulfatase, lysosomal | h2o + chondroitin sulfate c (galnac6s-glca), free chain ⇌ H+ + sulfate + chondroitin sulfate c (galnac6s-glca), degradation product 1 | lysosome | - | Ctsa and Glb1 and Galns and Neu1 | -
NACHEX4ly: beta-N-acetylhexosaminidase, lysosomal | h2o + chondroitin sulfate c (galnac6s-glca), degradation product 1 → n-acetyl-d-galactosamine + chondroitin sulfate c (galnac6s-glca), degradation product 2 | lysosome | - | Hexa or (Hexa and LOC100756663 and LOC100756951 and LOC100766960) | -
GLCAASE5ly: beta-glucuronidase, lysosomal | h2o + chondroitin sulfate c (galnac6s-glca), degradation product 2 → d-glucuronate + chondroitin sulfate c (galnac6s-glca), degradation product 3 | lysosome | - | Gusb | -
NACHEXA4ly: Beta-N-Acetylhexosaminidase A, Lysosomal | 2 h2o + chondroitin sulfate c (galnac6s-glca), degradation product 3 → H+ + sulfate + n-acetyl-d-galactosamine + chondroitin sulfate c (galnac6s-glca), degradation product 5 | lysosome | - | Hexa or (Hexa and LOC100756663 and LOC100756951 and LOC100766960) | -
LINKDEG3ly: degradation of proteoglycan linkage region, lysosomal | 4 h2o + chondroitin sulfate c (galnac6s-glca), degradation product 5 → H+ + 2 d-galactose + d-glucuronate + sulfate + aldehydo-d-xylose | lysosome | - | - | -
S6TASE5ly: N-acetylgalactosamine-6-sulfatase, lysosomal | h2o + chondroitin sulfate c (galnac6s-glca), degradation product 3 ⇌ H+ + sulfate + chondroitin sulfate c (galnac6s-glca), degradation product 4 | lysosome | - | Ctsa and Glb1 and Galns and Neu1 | -
NACHEX5ly: beta-N-acetylhexosaminidase, lysosomal | h2o + chondroitin sulfate c (galnac6s-glca), degradation product 4 → n-acetyl-d-galactosamine + chondroitin sulfate c (galnac6s-glca), degradation product 5 | lysosome | - | Hexa or (Hexa and LOC100756663 and LOC100756951 and LOC100766960) | -
S6TASE6ly: N-acetylgalactosamine-6-sulfatase, lysosomal | h2o + chondroitin sulfate d (glcnac6s-glca2s), free chain ⇌ H+ + sulfate + chondroitin sulfate d (glcnac6s-glca2s), degradation product 1 | lysosome | - | Ctsa and Glb1 and Galns and Neu1 | -
NACHEX6ly: beta-N-acetylhexosaminidase, lysosomal | h2o + chondroitin sulfate d (glcnac6s-glca2s), degradation product 1 → n-acetyl-d-galactosamine + chondroitin sulfate d (glcnac6s-glca2s), degradation product 2 | lysosome | - | Hexa or (Hexa and LOC100756663 and LOC100756951 and LOC100766960) | -
S2TASE4ly: glucuronate-2-sulfatase, lysosomal | h2o + chondroitin sulfate d (glcnac6s-glca2s), degradation product 2 → H+ + sulfate + chondroitin sulfate d (glcnac6s-glca2s), degradation product 3 | lysosome | - | - | -
GLCAASE6ly: beta-glucuronidase, lysosomal | h2o + chondroitin sulfate d (glcnac6s-glca2s), degradation product 3 → d-glucuronate + chondroitin sulfate d (glcnac6s-glca2s), degradation product 4 | lysosome | - | Gusb | -
NACHEXA6ly: Beta-N-Acetylhexosaminidase A, Lysosomal | 2 h2o + chondroitin sulfate d (glcnac6s-glca2s), degradation product 4 → H+ + sulfate + n-acetyl-d-galactosamine + chondroitin sulfate d (glcnac6s-glca2s), degradation product 6 | lysosome | - | Hexa or (Hexa and LOC100756663 and LOC100756951 and LOC100766960) | -
S2TASE5ly: glucuronate-2-sulfatase, lysosomal | h2o + chondroitin sulfate d (glcnac6s-glca2s), degradation product 6 → H+ + sulfate + chondroitin sulfate c (galnac6s-glca), degradation product 5 | lysosome | - | - | -
S6TASE7ly: N-acetylgalactosamine-6-sulfatase, lysosomal | h2o + chondroitin sulfate d (glcnac6s-glca2s), degradation product 4 ⇌ H+ + sulfate + chondroitin sulfate d (glcnac6s-glca2s), degradation product 5 | lysosome | - | Ctsa and Glb1 and Galns and Neu1 | -
NACHEX7ly: beta-N-acetylhexosaminidase, lysosomal | h2o + chondroitin sulfate d (glcnac6s-glca2s), degradation product 5 → n-acetyl-d-galactosamine + chondroitin sulfate d (glcnac6s-glca2s), degradation product 6 | lysosome | - | Hexa or (Hexa and LOC100756663 and LOC100756951 and LOC100766960) | -
CSBPASEly: chondroitin sulfate B proteoglycan protease, lysosome (endosome) | h2o + chondroitin sulfate b / dermatan sulfate (idoa2s-galnac4s) proteoglycan → protein-linked serine residue (glycosaminoglycan attachment site) + chondroitin sulfate b / dermatan sulfate (idoa2s-galnac4s), free chain | lysosome | - | Hyal1 | -
NACHEXA2ly: Beta-N-Acetylhexosaminidase A, Lysosomal | 2 h2o + chondroitin sulfate b / dermatan sulfate (idoa2s-galnac4s), free chain → H+ + sulfate + n-acetyl-d-galactosamine + chondroitin sulfate b / dermatan sulfate (idoa2s-galnac4s), degradation product 2 | lysosome | - | Hexa or (Hexa and LOC100756663 and LOC100756951 and LOC100766960) | -
CSCPASEly: chondroitin sulfate C proteoglycan protease, lysosome (endosome) | h2o + chondroitin sulfate c (galnac6s-glca) proteoglycan → protein-linked serine residue (glycosaminoglycan attachment site) + chondroitin sulfate c (galnac6s-glca), free chain | lysosome | - | Hyal1 | -
NACHEXA3ly: Beta-N-Acetylhexosaminidase A, Lysosomal | 2 h2o + chondroitin sulfate c (galnac6s-glca), free chain → H+ + sulfate + n-acetyl-d-galactosamine + chondroitin sulfate c (galnac6s-glca), degradation product 2 | lysosome | - | Hexa or (Hexa and LOC100756663 and LOC100756951 and LOC100766960) | -
CSDPASEly: chondroitin sulfate D proteoglycan protease, lysosome (endosome) | h2o + chondroitin sulfate d (glcnac6s-glca2s) proteoglycan → protein-linked serine residue (glycosaminoglycan attachment site) + chondroitin sulfate d (glcnac6s-glca2s), free chain | lysosome | - | Hyal1 | -
NACHEXA5ly: Beta-N-Acetylhexosaminidase A, Lysosomal | 2 h2o + chondroitin sulfate d (glcnac6s-glca2s), free chain → H+ + sulfate + n-acetyl-d-galactosamine + chondroitin sulfate d (glcnac6s-glca2s), degradation product 2 | lysosome | - | Hexa or (Hexa and LOC100756663 and LOC100756951 and LOC100766960) | -
CSEPASEly: chondroitin sulfate E proteoglycan protease, lysosome (endosome) | h2o + chondroitin sulfate e (galnac4,6dis-glca) proteoglycan → protein-linked serine residue (glycosaminoglycan attachment site) + chondroitin sulfate e (galnac4,6dis-glca), free chain | lysosome | - | Hyal1 | -
NACHEXA7ly: Beta-N-Acetylhexosaminidase A, Lysosomal | 3 h2o + chondroitin sulfate e (galnac4,6dis-glca), free chain → 2 H+ + 2 sulfate + n-acetyl-d-galactosamine + chondroitin sulfate e (galnac4,6dis-glca), degradation product 3 | lysosome | - | Hexa or (Hexa and LOC100756663 and LOC100756951 and LOC100766960) | -